1871012.0 (lanl/friendlyNets): Transport
Organism: Mobilibacterium timonense
74 reactions and 52 genes.
The model file names no subsystems; reactions are grouped by the subsystem or pathway that their identifiers have in BiGG, VMH, KEGG or MetaCyc, so a group may be only a fragment of its pathway.

1. Lead (Pb+2) ABC transporter
   Pb [cytosol] + H2O [cytosol] + ATP [cytosol] -> Pb [extracellular space] + ADP [cytosol] + Phosphate [cytosol] + H+ [cytosol]
   Genes: MBM6990417.1 or MBM6990068.1 or MBM6990416.1

2. Na+/Proline-L symporter
   L-Proline [extracellular space] + Na+ [extracellular space] <-> L-Proline [cytosol] + Na+ [cytosol]
   Genes: MBM6991027.1

3. Cadmium-translocating P-type ATPase, EC 3.6.3.3, 3.6.3.46, 3.A.3.-.-
   Cd2+ [cytosol] + H2O [cytosol] + ATP [cytosol] -> Cd2+ [extracellular space] + ADP [cytosol] + Phosphate [cytosol] + H+ [cytosol]
   Genes: MBM6990417.1 or MBM6990068.1 or MBM6990416.1

4. Cob(1)alamin transport via ABC system (periplasm), EC 3.6.3.33
   Cbl [extracellular space] + H2O [cytosol] + ATP [cytosol] -> Cbl [cytosol] + ADP [cytosol] + Phosphate [cytosol] + H+ [cytosol]
   Genes: MBM6991153.1 or MBM6991155.1 or MBM6991154.1

5. oligopeptide-transporting ATPase, EC 3.6.3.23, 3.A.1.5.-
   Cys-Gly [extracellular space] + H2O [cytosol] + ATP [cytosol] -> Cys-Gly [cytosol] + ADP [cytosol] + Phosphate [cytosol] + H+ [cytosol]
   Genes: MBM6991399.1

6. hexanesulfonate transport via ABC system
   hexanesulfonate [extracellular space] + H2O [cytosol] + ATP [cytosol] -> hexanesulfonate [cytosol] + ADP [cytosol] + Phosphate [cytosol] + H+ [cytosol]
   Genes: MBM6991145.1

7. potassium irreversible transport via proton symporter, EC 2.A.37.-.-
   H+ [extracellular space] + K+ [extracellular space] <-> K+ [cytosol] + H+ [cytosol]
   Genes: MBM6990878.1

8. phosphate-transporting ATPase, EC 3.6.3.27, 3.A.1.7.-, 7.3.2.1
   Phosphate [extracellular space] + H2O [cytosol] + ATP [cytosol] -> ADP [cytosol] + 2 Phosphate [cytosol] + H+ [cytosol]
   Genes: MBM6991537.1 or MBM6991536.1 or MBM6991535.1 or MBM6991534.1

9. zinc transport via ABC system, EC 3.A.1.15.-, 7.2.2.s
   Zn2+ [extracellular space] + H2O [cytosol] + ATP [cytosol] -> Zn2+ [cytosol] + ADP [cytosol] + Phosphate [cytosol] + H+ [cytosol]
   Genes: MBM6990377.1 or MBM6990528.1 or MBM6990530.1 or MBM6990379.1 or MBM6990529.1 or MBM6990378.1

10. melibiose transport in via symport
   Melibiose [extracellular space] + H+ [extracellular space] <-> Melibiose [cytosol] + H+ [cytosol]
   Genes: MBM6989970.1

11. ethanesulfonate transport via ABC system
   ethanesulfonate [extracellular space] + H2O [cytosol] + ATP [cytosol] -> ethanesulfonate [cytosol] + ADP [cytosol] + Phosphate [cytosol] + H+ [cytosol]
   Genes: MBM6991145.1

12. ATP phosphohydrolase (taurine-importing), EC 3.6.3.36, 3.A.1.17.-
   Taurine [extracellular space] + H2O [cytosol] + ATP [cytosol] -> Taurine [cytosol] + ADP [cytosol] + Phosphate [cytosol] + H+ [cytosol]
   Genes: MBM6991145.1

13. spermidine transport via ABC system, EC 3.6.3.31
   Spermidine [extracellular space] + H2O [cytosol] + ATP [cytosol] -> Spermidine [cytosol] + ADP [cytosol] + Phosphate [cytosol] + H+ [cytosol]
   Genes: MBM6990624.1 or MBM6990623.1 or MBM6990621.1 or MBM6990622.1

14. D-xylose transport in via proton symport
   Xylose [extracellular space] + H+ [extracellular space] <-> Xylose [cytosol] + H+ [cytosol]
   Genes: MBM6990349.1

15. L-alanine transport in via proton symport
   L-Alanine [extracellular space] + H+ [extracellular space] <-> L-Alanine [cytosol] + H+ [cytosol]
   Genes: MBM6991340.1

16. Alanine-Sodium symporter
   L-Alanine [extracellular space] + Na+ [extracellular space] <-> L-Alanine [cytosol] + Na+ [cytosol]
   Genes: MBM6991340.1

17. putrescine transport via ABC system, EC 3.6.3.31
   Putrescine [extracellular space] + H2O [cytosol] + ATP [cytosol] -> ADP [cytosol] + Phosphate [cytosol] + H+ [cytosol] + Putrescine [cytosol]
   Genes: MBM6990624.1 or MBM6990623.1 or MBM6990621.1 or MBM6990622.1

18. NADH dehydrogenase (ubiquinone-8 & 3.5 protons), EC 1.6.5.3
   NADH [cytosol] + 4.5 H+ [cytosol] + Ubiquinone-8 [cytosol] <-> NAD [cytosol] + 3.5 H+ [extracellular space] + Ubiquinol-8 [cytosol]
   Genes: MBM6990820.1

19. allantoin transport in via proton symport
   Allantoin [extracellular space] + H+ [extracellular space] <-> Allantoin [cytosol] + H+ [cytosol]
   Genes: MBM6989954.1 or MBM6990447.1

20. riboflavin transport in via proton symport
   Riboflavin [extracellular space] + H+ [extracellular space] <-> H+ [cytosol] + Riboflavin [cytosol]
   Genes: MBM6990256.1

21. D-alanine transport via proton symport, EC 2.A.3.1.-
   D-Alanine [extracellular space] + H+ [extracellular space] <-> H+ [cytosol] + D-Alanine [cytosol]
   Genes: MBM6991340.1

22. cytosine transport in via proton symport
   Cytosine [extracellular space] + H+ [extracellular space] <-> Cytosine [cytosol] + H+ [cytosol]
   Genes: MBM6989954.1 or MBM6990447.1

23. Thiamine transporter
   Thiamin [extracellular space] + H+ [extracellular space] <-> Thiamin [cytosol] + H+ [cytosol]
   Genes: MBM6989954.1 or MBM6990447.1

24. iron (II) transport via diffusion (extracellular to periplasm)
   Fe2+ [cytosol] <-> Fe2+ [extracellular space]
   Genes: MBM6990118.1 or MBM6990459.1

25. Isethionate transport via ABC system
   Isethionate [extracellular space] + H2O [cytosol] + ATP [cytosol] -> Isethionate [cytosol] + ADP [cytosol] + Phosphate [cytosol] + H+ [cytosol]
   Genes: MBM6991145.1

26. butanesulfonate transport via ABC system
   butanesulfonate [extracellular space] + H2O [cytosol] + ATP [cytosol] -> butanesulfonate [cytosol] + ADP [cytosol] + Phosphate [cytosol] + H+ [cytosol]
   Genes: MBM6991145.1

27. Glycine betaine transport via ABC system, EC 3.A.1.12.-
   BET [extracellular space] + H2O [cytosol] + ATP [cytosol] -> BET [cytosol] + ADP [cytosol] + Phosphate [cytosol] + H+ [cytosol]
   Genes: MBM6989995.1

28. formate transport in via proton symport
   Formate [extracellular space] + H+ [extracellular space] <-> Formate [cytosol] + H+ [cytosol]
   Genes: MBM6991232.1

29. Proton sodium antiport
   H+ [cytosol] + Na+ [extracellular space] <-> H+ [extracellular space] + Na+ [cytosol]
   Genes: ((MBM6990345.1 or MBM6990194.1 or MBM6990060.1 or MBM6990058.1) and (MBM6989962.1 or MBM6991430.1)) or MBM6989962.1 or MBM6991430.1

30. nonpolar-amino-acid-transporting ATPase, EC 3.6.3.22
   H2O [cytosol] + ATP [cytosol] + L-Proline [extracellular space] -> ADP [cytosol] + Phosphate [cytosol] + H+ [cytosol] + L-Proline [cytosol]
   Genes: MBM6989995.1

31. cobalt (Co+2) transport via diffusion (extracellular to periplasm)
   Co2+ [cytosol] <-> Co2+ [extracellular space]
   Genes: MBM6990765.1

32. Mercury (Hg+2) ABC transporter (periplasm)
   Hg2+ [cytosol] + H2O [cytosol] + ATP [cytosol] -> Hg2+ [extracellular space] + ADP [cytosol] + Phosphate [cytosol] + H+ [cytosol]
   Genes: MBM6990417.1 or MBM6990068.1 or MBM6990416.1

33. cysteate transport via ABC system
   L-Cysteate [extracellular space] + H2O [cytosol] + ATP [cytosol] -> L-Cysteate [cytosol] + ADP [cytosol] + Phosphate [cytosol] + H+ [cytosol]
   Genes: MBM6991145.1

34. phosphate transport in/out via three Na+ symporter, EC 2.A.58.-.-
   Phosphate [extracellular space] + 3 Na+ [extracellular space] <-> Phosphate [cytosol] + 3 Na+ [cytosol]
   Genes: MBM6990965.1 or MBM6990346.1

35. MOPS transport via ABC system
   MOPS [extracellular space] + H2O [cytosol] + ATP [cytosol] -> MOPS [cytosol] + ADP [cytosol] + Phosphate [cytosol] + H+ [cytosol]
   Genes: MBM6991145.1

36. sulfoacetate transport via ABC system
   Sulfoacetate [extracellular space] + H2O [cytosol] + ATP [cytosol] -> Sulfoacetate [cytosol] + ADP [cytosol] + Phosphate [cytosol] + H+ [cytosol]
   Genes: MBM6991145.1

37. nonpolar-amino-acid-transporting ATPase, EC 3.6.3.22
   L-Isoleucine [extracellular space] + H2O [cytosol] + ATP [cytosol] -> ADP [cytosol] + Phosphate [cytosol] + H+ [cytosol] + L-Isoleucine [cytosol]
   Genes: MBM6990254.1

38. Biotin ABC transporter
   BIOT [extracellular space] + H2O [cytosol] + ATP [cytosol] -> ADP [cytosol] + Phosphate [cytosol] + H+ [cytosol] + BIOT [cytosol]
   Genes: MBM6989821.1

39. potassium transport out via proton antiport, EC 2.A.37.-.-
   H+ [extracellular space] + K+ [cytosol] <-> H+ [cytosol] + K+ [extracellular space]
   Genes: MBM6990877.1 or MBM6990879.1

40. Vitamin ABC transport
   Vitamin B12 [extracellular space] + H2O [cytosol] + ATP [cytosol] -> Vitamin B12 [cytosol] + ADP [cytosol] + Phosphate [cytosol] + H+ [cytosol]
   Genes: MBM6991153.1 or MBM6991155.1 or MBM6991154.1

41. methanesulfonate transport via ABC system
   methanesulfonate [extracellular space] + H2O [cytosol] + ATP [cytosol] -> methanesulfonate [cytosol] + ADP [cytosol] + Phosphate [cytosol] + H+ [cytosol]
   Genes: MBM6991145.1

42. Uracil permease, EC 2.A.40.-.-
   Uracil [extracellular space] + H+ [extracellular space] <-> H+ [cytosol] + Uracil [cytosol]
   Genes: MBM6990476.1 or MBM6990476.1 or MBM6989954.1 or MBM6990447.1

43. nonpolar-amino-acid-transporting ATPase, EC 3.6.3.22
   L-Valine [extracellular space] + H2O [cytosol] + ATP [cytosol] -> ADP [cytosol] + Phosphate [cytosol] + H+ [cytosol] + L-Valine [cytosol]
   Genes: MBM6990254.1

44. thiamine transport via ABC system, EC 7.6.2.p
   H2O [cytosol] + ATP [cytosol] + Thiamin [extracellular space] -> ADP [cytosol] + Phosphate [cytosol] + H+ [cytosol] + Thiamin [cytosol]
   Genes: MBM6990741.1 or MBM6990740.1

45. Adenosylcobalamin transport via ABC system (periplasm), EC 3.6.3.33
   Calomide [extracellular space] + H2O [cytosol] + ATP [cytosol] -> ADP [cytosol] + Phosphate [cytosol] + H+ [cytosol] + Calomide [cytosol]
   Genes: MBM6991155.1 or MBM6991154.1 or MBM6991153.1

46. D-alanyl-D-alanine (DalaDala) transport via ABC system (periplasm), EC 3.6.3.23
   Ala-Ala [extracellular space] + H2O [cytosol] + ATP [cytosol] -> ADP [cytosol] + Phosphate [cytosol] + H+ [cytosol] + Ala-Ala [cytosol]
   Genes: MBM6991399.1

47. Chloride/proton antiport
   2 Cl- [extracellular space] + H+ [cytosol] <-> 2 Cl- [cytosol] + H+ [extracellular space]
   Genes: MBM6991603.1

48. H2Ot5
   H2O [cytosol] -> H2O [extracellular space]

49. ATP phosphohydrolase (ferric-ion-transporting), EC 3.6.3.30, 7.2.2.e
   fe3 [extracellular space] + H2O [cytosol] + ATP [cytosol] -> fe3 [cytosol] + ADP [cytosol] + Phosphate [cytosol] + H+ [cytosol]

50. O2 transport via diffusion
   O2 [extracellular space] <-> O2 [cytosol]

51. CO2 transporter via diffusion
   CO2 [extracellular space] <-> CO2 [cytosol]

52. calcium transport in/out via proton antiporter, EC 2.A.19.-.-
   Ca2+ [extracellular space] + H+ [cytosol] -> Ca2+ [cytosol] + H+ [extracellular space]

53. Transport of 7,8-diaminononanoate, extracellular
   7-8-Diaminononanoate [cytosol] + H+ [cytosol] -> H+ [extracellular space] + 7-8-Diaminononanoate [extracellular space]

54. S-adenosylmethionine permease SAM3
   S-Adenosyl-L-methionine [extracellular space] + H+ [extracellular space] -> S-Adenosyl-L-methionine [cytosol] + H+ [cytosol]

55. Transport of deoxyadenosine, extracellular
   H+ [extracellular space] + Deoxyadenosine [extracellular space] -> H+ [cytosol] + Deoxyadenosine [cytosol]

56. Dephospho-CoA transporter
   2 H+ [extracellular space] + Dephospho-CoA [extracellular space] -> 2 H+ [cytosol] + Dephospho-CoA [cytosol]

57. Heme transport via ABC system
   H2O [cytosol] + ATP [cytosol] + Heme [extracellular space] -> ADP [cytosol] + Phosphate [cytosol] + Heme [cytosol] + H+ [cytosol]

58. L-lysine transport in via proton symport (periplasm)
   L-Lysine [extracellular space] + H+ [extracellular space] -> L-Lysine [cytosol] + H+ [cytosol]

59. L-tryptophan transport in via proton symport, EC 2.A.3.1.-
   L-Tryptophan [extracellular space] + H+ [extracellular space] -> L-Tryptophan [cytosol] + H+ [cytosol]

60. manganese transport in via proton symport, EC 2.A.55.-.-
   Mn2+ [extracellular space] + H+ [extracellular space] -> Mn2+ [cytosol] + H+ [cytosol]

61. Transport of 8-amino-7-oxononanoate, extracellular
   H+ [extracellular space] + 8-Amino-7-oxononanoate [extracellular space] -> H+ [cytosol] + 8-Amino-7-oxononanoate [cytosol]

62. TYRt6, EC 2.A.3.1.-
   H+ [extracellular space] + L-Tyrosine [extracellular space] -> H+ [cytosol] + L-Tyrosine [cytosol]

63. folate transport via proton simport
   H+ [extracellular space] + Folate [extracellular space] -> H+ [cytosol] + Folate [cytosol]

64. PHEt6, EC 2.A.3.1.-
   L-Phenylalanine [extracellular space] + H+ [extracellular space] -> L-Phenylalanine [cytosol] + H+ [cytosol]

65. 1,2 diacylglycerol transport via flipping (periplasm to cytoplasm, n-C18:0)
   1,2-Diacyl-sn-glycerol dioctadecanoyl [extracellular space] -> 1,2-Diacyl-sn-glycerol dioctadecanoyl [cytosol]

66. Reduced glutathione via ABC system (periplasm), EC 7.4.2.i
   H2O [cytosol] + ATP [cytosol] + GSH [extracellular space] -> ADP [cytosol] + Phosphate [cytosol] + GSH [cytosol] + H+ [cytosol]

67. TRANS-RXNBWI-115525
   H+ [cytosol] + fe3 [extracellular space] -> H+ [extracellular space] + fe3 [cytosol]

68. Copper transport via ABC system
   Cu2+ [extracellular space] + H2O [cytosol] + ATP [cytosol] -> Cu2+ [cytosol] + ADP [cytosol] + Phosphate [cytosol] + H+ [cytosol]
   Genes: MBM6990417.1 or MBM6990068.1 or MBM6990416.1

69. Copper-transporting ATPase, EC 3.6.3.-, 3.6.3.4, 3.A.3.-.-
   H2O [cytosol] + ATP [cytosol] + Cu2+ [cytosol] -> ADP [cytosol] + Phosphate [cytosol] + Cu2+ [extracellular space] + H+ [cytosol]
   Genes: MBM6990417.1 or MBM6990068.1 or MBM6990416.1

70. nonpolar-amino-acid-transporting ATPase, EC 3.6.3.22
   L-Leucine [extracellular space] + H2O [cytosol] + ATP [cytosol] -> L-Leucine [cytosol] + ADP [cytosol] + Phosphate [cytosol] + H+ [cytosol]
   Genes: MBM6990254.1

71. L-leucine transport in via proton antiport (vacuolar)
   H+ [extracellular space] + L-Leucine [cytosol] -> H+ [cytosol] + L-Leucine [extracellular space]

72. magnesium transport in/out via permease (no H+), EC 1.A.35.-.-
   Mg [cytosol] <-> Mg [extracellular space]
   Genes: MBM6990765.1

73. Mg2+-importing ATPase, EC 3.6.3.2, 7.2.2.m
   H2O [cytosol] + ATP [cytosol] + Mg [extracellular space] -> ADP [cytosol] + Phosphate [cytosol] + H+ [cytosol] + Mg [cytosol]

74. magnesium (Mg+2) transport in/out via proton antiport (periplasm)
   2 H+ [cytosol] + Mg [extracellular space] -> 2 H+ [extracellular space] + Mg [cytosol]